Cardiolipin Biosynthesis CL(20:5(5Z,8Z,11Z,14Z,17Z)/20:2(11Z,14Z)/14:0/22:5(4Z,7Z,10Z,13Z,16Z)) (SMP0247179)

Organism: Homo sapiens
Category: Metabolite Pathway / Metabolic

Description:
Cardiolipin (CL) is an important component of the inner mitochondrial membrane where it constitutes about 20% of the total lipid composition. It is essential for the optimal function of numerous enzymes that are involved in mitochondrial energy metabolism (Wikipedia). Cardiolipin biosynthesis occurs mainly in the mitochondria, but there also exists an alternative synthesis route for CDP-diacylglycerol that takes place in the endoplasmic reticulum. This second route may supplement this pathway. All membrane-localized enzymes are coloured dark green in the image. First, dihydroxyacetone phosphate (or glycerone phosphate) from glycolysis is used by the cytosolic enzyme glycerol-3-phosphate dehydrogenase [NAD(+)] to synthesize sn-glycerol 3-phosphate. Second, the mitochondrial outer membrane enzyme glycerol-3-phosphate acyltransferase esterifies an acyl-group to the sn-1 position of sn-glycerol 3-phosphate to form 1-acyl-sn-glycerol 3-phosphate (lysophosphatidic acid or LPA). Third, the enzyme 1-acyl-sn-glycerol-3-phosphate acyltransferase converts LPA into phosphatidic acid (PA or 1,2-diacyl-sn-glycerol 3-phosphate) by esterifying an acyl-group to the sn-2 position of the glycerol backbone. PA is then transferred to the inner mitochondrial membrane to continue cardiolipin synthesis. Fourth, magnesium-dependent phosphatidate cytidylyltransferase catalyzes the conversion of PA into CDP-diacylglycerol. Fifth, CDP-diacylglycerol--glycerol-3-phosphate 3-phosphatidyltransferase synthesizes phosphatidylglycerophosphate (PGP). Sixth, phosphatidylglycerophosphatase and protein-tyrosine phosphatase dephosphorylates PGP to form phosphatidylglycerol (PG). Last, cardiolipin synthase catalyzes the synthesis of cardiolipin by transferring a phosphatidyl group from a second CDP-diacylglycerol to PG. It requires a divalent metal cation cofactor.

Reactions among these elements:
1. Dihydroxyacetone phosphate + NADH => Glycerol 3-phosphate + NAD; catalysed by Glycerol-3-phosphate dehydrogenase [NAD(+)], cytoplasmic (GPD1)
2. Eicosapentaenoyl-CoA + Glycerol 3-phosphate => Coenzyme A + LysoPA(20:5(5Z,8Z,11Z,14Z,17Z)/0:0); catalysed by Glycerol-3-phosphate acyltransferase (GPAM)

Proteins:
Glycerol-3-phosphate dehydrogenase [NAD(+)], cytoplasmic (GPD1, P21695); 1-Acyl-sn-glycerol-3-phosphate acyltransferase epsilon (AGPAT5, Q9NUQ2); Phosphatidate cytidylyltransferase 2 (CDS2, O95674); CDP-diacylglycerol--glycerol-3-phosphate 3-phosphatidyltransferase, mitochondrial (PGS1, Q32NB8); Phosphatidylglycerophosphatase and protein-tyrosine phosphatase 1 (PTPMT1, Q8WUK0); Cardiolipin synthase (CRLS1, Q9UJA2); Glycerol-3-phosphate acyltransferase

Genes in the diagram:
GPAM

Metabolites:
Coenzyme A; Cytidine monophosphate; Cytidine triphosphate; Dihydroxyacetone phosphate; Eicosadienoyl-CoA; Eicosapentaenoyl-CoA; Glycerol 3-phosphate; Hydrogen Ion; LysoPA(20:5(5Z,8Z,11Z,14Z,17Z)/0:0); NAD; NADH; PA(20:5(5Z,8Z,11Z,14Z,17Z)/20:2(11Z,14Z)); PG(16:0/16:0); Phosphate; Pyrophosphate; Water

References:
PMID 16678169, PMID 21173190, PMID 22409430, PMID 18238778, PMID 24549054, PMID 7772607, PMID 14702039, PMID 17974005